Reactions with no subsystem in Mycobacterium tuberculosis H37Rv
Subsystem of Model Exported from COBRA Toolbox (HigherPlantsModelling/Frontiers-in-Plant-Science), a genome-scale metabolic model of Mycobacterium tuberculosis H37Rv. It holds 290 reactions.

- NADPH + NAD <=> NADH + NADP in the mitochondrion. NADconv_mit, no gene assigned.
- NADPH + NAD <=> NADH + NADP in the mitochondrion. NADconv_mit_n, no gene assigned.
- NADPH + NAD <=> NADH + NADP in the unknownCompartment2. NADconv, no gene assigned.
- NADPH + NAD <=> NADH + NADP in the nucleus. NADconv_n, no gene assigned.
- NADPH + NAD <=> NADH + NADP in the cytoplasm. NADconv_cl, no gene assigned.
- NADPH + NAD <=> NADH + NADP in the cytoplasm. NADconv_cl_n, no gene assigned.
- Threonine => Threonine_exp in the unknownCompartment2. Thr_DayPhloeamExp, no gene assigned.
- 9.7 Alanine_exp + 1.6 Arginine_exp + 10.1 Asparagine_exp + 9.5 Aspartate_exp + 11.4 Glutamate_exp + 33.2 Glutamine_exp + 0.7 Glycine_exp + 0.4 Histidine_exp + 1.2 Isoleucine_exp + 1.2 Leucine_exp + 1.8 Lysine_exp + 0.7 Methionine_exp + 1.1 Phenylalanine_exp + 7.7 Serine_exp + 5.6 Threonine_exp + 0.9 Tryptophan_exp + 0.6 Tyrosine_exp + 2.4 Valine_exp => AA_exp in the unknownCompartment2. AminoAcidExport_Day, no gene assigned.
- Glutamate => Glutamate_exp in the unknownCompartment2. Gln_Day_Phloem_Exp, no gene assigned.
- Isoleucine => Isoleucine_exp in the unknownCompartment2. Iso_DayPhloemExp, no gene assigned.
- Valine => Valine_exp in the unknownCompartment2. Val_DayPhloemExp, no gene assigned.
- Alanine => Alanine_exp in the unknownCompartment2. Ala_DayPhloemExp, no gene assigned.
- Leucine => Leucine_exp in the unknownCompartment2. Leu_DayPhloemExp, no gene assigned.
- Glycine => Glycine_exp in the unknownCompartment2. Gly_Day_PhloemExp, no gene assigned.
- Arginine => Arginine_exp in the unknownCompartment2. Arg_DayPhloemExp, no gene assigned.
- Tyrosine => Tyrosine_exp in the unknownCompartment2. Tyr_DayPhloemExp, no gene assigned.
- Phenylalanine => Phenylalanine_exp in the unknownCompartment2. Phe_DayPhloemExp, no gene assigned.
- Tryptophan => Tryptophan_exp in the unknownCompartment2. Try_DayPhloemExp, no gene assigned.
- Lysine => Lysine_exp in the unknownCompartment2. Lys_DayPhloemExp, no gene assigned.
- Histidine => Histidine_exp in the unknownCompartment2. His_DayPhloemExp, no gene assigned.
- Methionine => Methionine_exp in the unknownCompartment2. Met_DayPhloemExp, no gene assigned.
- Glutamate + Oxaloacetate <=> Aspartate + Oxoglutarate in the mitochondrion. AAT_mit, no gene assigned.
- HNO3 + NADPH => NADP + NO2 in the unknownCompartment2. NARyc, no gene assigned.
- 3 NADPH + NO2 => 3 NADP + NH3 in the cytoplasm. NiRy, no gene assigned.
- HNO3 + NADH => NAD + NO2 in the unknownCompartment2. NARc, no gene assigned.
- 3 NADH + NO2 => 3 NAD + NH3 in the cytoplasm. NiR, no gene assigned.
- 1_3BPGA + NADPH => G3P + NADP + Pi in the cytoplasm. GAPDHy, no gene assigned.
- 1_3BPGA + NADH <=> G3P + NAD + Pi in the cytoplasm. GAPDH, no gene assigned.
- G3P + S7P => R5P + Xu5P in the cytoplasm. TKT, no gene assigned.
- ATP + R5P <=> ADP + RBP in the cytoplasm. CR2, no gene assigned.
- R5P + Xu5P <=> G3P + S7P in the unknownCompartment2. TKTc, no gene assigned.
- G3P + S7P <=> E4P + F6P in the unknownCompartment2. TALAc, no gene assigned.
- E4P + Xu5P => F6P + G3P in the unknownCompartment2. TKT2c, no gene assigned.
- F6P <=> G6P in the unknownCompartment2. PGIc, no gene assigned.
- G6P + H2O + 2 NADP => CO2 + 2 NADPH + Ru5P in the unknownCompartment2. OPPPc, no gene assigned.
- R5P <=> Ru5P in the unknownCompartment2. RPIc, no gene assigned.
- G6P <=> G1P in the unknownCompartment2. CP4, no gene assigned.
- G1P + UMP <=> H2O + UDP_glucose in the unknownCompartment2. CP3, no gene assigned.
- UDP_glucose + fructose <=> UDP + sucrose in the unknownCompartment2. CP2, no gene assigned.
- sucrose => sucrose_exp in the unknownCompartment2. Suc_DayPhloem_Exp, no gene assigned.
- 0.037 fructose + 0.032 glucose + 0.0487 sucrose => sugars in the unknownCompartment2. CP6, no gene assigned.
- 0.01678 Brassicasterol + 0.3518 Prot + 0.3089 fibers + 0.2756 sugars + 0.0469 triglycerids => Biomass in the unknownCompartment2. Biomass, no gene assigned.
- 0.167 ATP + 0.167 G6P => 0.167 ADP + 0.167 PPi + fibers in the unknownCompartment2. CP7, no gene assigned.
- ATP + F6P => ADP + FBP in the unknownCompartment2. PFKc1, no gene assigned.
- DHAP + G3P <=> FBP in the unknownCompartment2. FBAc, no gene assigned.
- G3P <=> DHAP in the unknownCompartment2. TPIc, no gene assigned.
- DHAP + E4P <=> SBP in the unknownCompartment2. Aldolasec, no gene assigned.
- H2O + SBP => Phosphate + S7P in the unknownCompartment2. PFKc, no gene assigned.
- DHAP + NADH => Glycerol3P + NAD in the unknownCompartment2. GPDHc, no gene assigned.
- ADP + Glycerol3P <=> ATP + Glycerol in the unknownCompartment2. GLycerokinase, no gene assigned.
- 0.167 Glycerol + 0.39 PolyunsaturatedFats + 0.0895 Saturated_Fats + 0.0226 Unsaturated_Fats => 0.5013 H2O + triglycerids in the unknownCompartment2. Lipids, no gene assigned.
- DHAP + NADPH => Glycerol3P + NADP in the unknownCompartment2. GPDHyc, no gene assigned.
- 1_3BPGA + NADH <=> G3P + NAD + Phosphate in the unknownCompartment2. GAPDHc, no gene assigned.
- G3P + NADP => 3PGA + NADPH in the unknownCompartment2. NonP_GAPDHyc, no gene assigned.
- 3PGA + ATP <=> 1_3BPGA + ADP in the unknownCompartment2. PGK1, no gene assigned.
- 3PGA <=> 2PGA in the unknownCompartment2. PGMc, no gene assigned.
- 2PGA <=> H2O + PEP in the unknownCompartment2. ENOc, no gene assigned.
- CO2 + H2O + PEP => Oxaloacetate + Phosphate in the unknownCompartment2. PEPCx, no gene assigned.
- Malate + NAD <=> NADH + Oxaloacetate in the unknownCompartment2. MDHc, no gene assigned.
- Glutamate + Oxaloacetate <=> Aspartate + Oxoglutarate in the unknownCompartment2. GOT, no gene assigned.
- Aspartate => Aspartate_exp in the unknownCompartment2. Asp_DayPhloemExp, no gene assigned.
- Aspartate + NH3 <=> Asparagine + H2O in the unknownCompartment2. AsnA, no gene assigned.
- Asparagine => Asparagine_exp in the unknownCompartment2. Asn_DayPhloeamExp, no gene assigned.
- 0.0126 Alanine + 0.00802 Arginine + 0.00734 Asparagine + 0.0214 Aspartate + 0.0014 Cystine + 0.0251 Glutamate + 0.0259 Glutamine + 0.0157 Glycine + 0.00287 Histidine + 0.0128 Isoleucine + 0.0119 Leucine + 0.0114 Lysine + 0.0026 Methionine + 0.00618 Phenylalanine + 0.00826 Proline + 0.00744 Serine + 0.00989 Threonine + 0.00102 Tryptophan + 0.00324 Tyrosine + 0.0119 Valine => H2O + Prot in the unknownCompartment2. Prot_Total, no gene assigned.
- Isocitrate + NADP <=> CO2 + NADPH + Oxoglutarate in the unknownCompartment2. ICDHyc, no gene assigned.
- Isocitrate + NAD <=> CO2 + NADH + Oxoglutarate in the unknownCompartment2. ICDHc, no gene assigned.
- 3PGA + Alanine + H2O + NAD => NADH + Phosphate + Pyruvate + Serine in the unknownCompartment2. Ser_bio_cyt, no gene assigned.
- Serine => Serine_exp in the unknownCompartment2. Ser_DayPhloemExp, no gene assigned.
- CH2THF + Glycine <=> Serine + THF in the unknownCompartment2. SHMT_cyt, no gene assigned.
- AcetylCoA + Serine => CoenzymeA + OAS in the unknownCompartment2. serate_cyt, no gene assigned.
- ATP + Citrate + CoenzymeA => ADP + AcetylCoA + Oxaloacetate + Phosphate in the unknownCompartment2. CLc, no gene assigned.
- ATP + AcetylCoA + CO2 => ADP + MalonylCoA + Phosphate in the unknownCompartment2. AcetylCoACarboxylase, no gene assigned.
- AcetylCoA + 7 MalonylCoA + 14 NADPH => 7 CO2 + 8 CoenzymeA + 6 H2O + 14 NADP + Palmitate in the unknownCompartment2. PalmitateBiosynth, no gene assigned.
- NADP + Palmitate => NADPH + Palmitoleate in the unknownCompartment2. SCD1, no gene assigned.
- 0.0385 Oleate + 0.0192 Palmitoleate => 0.0192 H2O + Unsaturated_Fats in the unknownCompartment2. UnsaturatedFats_Biosynth, no gene assigned.
- MalonylCoA + 2 NADPH + Palmitate => CO2 + CoenzymeA + H2O + 2 NADP + Stearate in the unknownCompartment2. Elongase, no gene assigned.
- NADP + Stearate => NADPH + Oleate in the unknownCompartment2. StearoylCoadesaturase, no gene assigned.
- NADP + Oleate => Linoleate + NADPH in the unknownCompartment2. FAD2, no gene assigned.
- Linoleate + NADP => NADPH + g_Linolenate in the unknownCompartment2. FAD3, no gene assigned.
- 0.0138 Linoleate + 0.0416 g_Linolenate => 0.0138 H2O + PolyunsaturatedFats in the unknownCompartment2. PoliUnsaturatedFats_Biosynth, no gene assigned.
- 0.0143 Palmitate + 0.0428 Stearate => 0.0143 H2O + Saturated_Fats in the unknownCompartment2. SaturatedFatsBiosynth, no gene assigned.
- H2S + OAS => Acetate + Cysteine in the unknownCompartment2. OASTL_cyt, no gene assigned.
- 10_FormylTHF + ADP + Phosphate <=> ATP + Formate + THF in the unknownCompartment2. FTL, no gene assigned.
- Formate + NAD => CO2 + NADH in the unknownCompartment2. FDHc, no gene assigned.
- 0.6429 G3P + 0.4643 NAD + 0.357 O2 + 0.0357 S_Ade_Methionine => Brassicasterol + 0.9643 CO2 + 0.0357 H2O + 0.4643 NADH + 0.6429 Phosphate + 0.0357 S_Ad_Homocysteine in the unknownCompartment2. BrassicasterolBiosynth, no gene assigned.
- Methionine + S_Ad_Homocysteine <=> Homocysteine + S_Ade_Methionine in the unknownCompartment2. MethCycle, no gene assigned.
- DHAP + E4P <=> SBP in the cytoplasm. Aldolase, no gene assigned.
- ATP + Ru5P => ADP + RuBP in the cytoplasm. PRK, no gene assigned.
- H2O2 => H2O + 0.5 O2 in the unknownCompartment2. Catalasec, no gene assigned.
- Glyoxylate + Serine => Glycine + hydroxypyruvate in the periplasm. SGTper, no gene assigned.
- NADH + hydroxypyruvate => Glycerate + NAD in the periplasm. HPRper, no gene assigned.
- Glutamate + Glyoxylate => Glycine + Oxoglutarate in the periplasm. GTper, no gene assigned.
- ATP + Glycerate => 3PGA + ADP in the cytoplasm. GK, no gene assigned.
- ATP + glucose => ADP + G6P in the unknownCompartment2. HEX1c, no gene assigned.
- ATP + Pyruvate => ADP + PEP in the cytoplasm. PYKc, no gene assigned.
- ATP + E4P + NADPH + 2 PEP => ADP + Chorismate + NADP + 4 Pi in the cytoplasm. Shikimate, no gene assigned.
- 5p_Ribosyl_1_pp [cytoplasm] + Chorismate [cytoplasm] + Glutamine [cytoplasm] + Serine [cytoplasm] => G3P [cytoplasm] + Glutamate [cytoplasm] + 2 H2O [unknownCompartment2] + Oxaloacetate [cytoplasm] + PPi [cytoplasm] + Tryptophan [cytoplasm]. TryptophanSynthase, no gene assigned.
- Glutamate + Oxaloacetate <=> Aspartate + Oxoglutarate in the cytoplasm. AAT_cyt, no gene assigned.
- ATP + Aspartate + NADH <=> ADP + Aspartate_semialdehyde + NAD + Pi in the cytoplasm. Asd, no gene assigned.
- Aspartate_semialdehyde + NADH <=> Homoserine + NAD in the cytoplasm. HomoserineDehydrogenase, no gene assigned.
- AcetylCoA + Homoserine <=> AcetylHomoserine + CoenzymeA in the cytoplasm. HomoserineAcetlyTransf, no gene assigned.
- AcetylHomoserine + H2S <=> Acetate + Homocysteine in the cytoplasm. OAcetlyHomoserineSulfhydrylase, no gene assigned.
- Homocysteine + Serine => 2Oxobutanoate + Cysteine + NH3 in the cytoplasm. CysBiosynth, no gene assigned.
- 2Oxobutanoate [cytoplasm] + Glutamate [cytoplasm] + NADPH [cytoplasm] + Pyruvate [cytoplasm] <=> CO2 [unknownCompartment2] + H2O [unknownCompartment2] + Isoleucine [cytoplasm] + NADP [cytoplasm] + Oxoglutarate [cytoplasm]. IleBiosynth, no gene assigned.
- Glutamine + Oxoglutarate <=> 2 Glutamate in the cytoplasm. GltS, no gene assigned.
- ATP + Glutamate + NH3 <=> ADP + Glutamine + Pi in the cytoplasm. GS, no gene assigned.
- Glutamine + NADH + Oxoglutarate => 2 Glutamate + NAD in the cytoplasm. GOGAT, no gene assigned.
- 1_2Oxoisovalerate + Glutamate => Oxoglutarate + Valine in the cytoplasm. TransaminaseB, no gene assigned.
- Glutamate + Glutamate_y_Semialdehyde <=> Ornithine + Oxoglutarate in the cytoplasm. OAT, no gene assigned.
- 4_HydroxyPhenylpyruvate + Glutamate <=> Oxoglutarate + Tyrosine in the cytoplasm. PLP, no gene assigned.
- Glutamate + Pyruvate => Alanine + Oxoglutarate in the cytoplasm. GPT, no gene assigned.
- 1_2Oxoisovalerate [cytoplasm] + AcetylCoA [cytoplasm] + Glutamate [cytoplasm] + H2O [unknownCompartment2] + NAD [cytoplasm] => CO2 [unknownCompartment2] + CoenzymeA [cytoplasm] + Leucine [cytoplasm] + NADH [cytoplasm] + Oxoglutarate [cytoplasm]. LeuBiosynth, no gene assigned.
- ATP + Glutamate + NADPH => ADP + Glutamate_y_Semialdehyde + NADP + Pi in the cytoplasm. GSAc, no gene assigned.
- Glutamate + Phenylpyruvate => Oxoglutarate + Phenylalanine in the cytoplasm. ChorismateMutasePrephenate, no gene assigned.
- 2 ATP + Cysteine + Glutamate + Glycine => 2 ADP + GSH + 2 Pi in the cytoplasm. gECS_GSHS, no gene assigned.
- 2 Cysteine + NAD <=> Cystine + NADH in the cytoplasm. CysOxidation, no gene assigned.
- Cysteine + Phosphohomoserine => Cystathionine in the cytoplasm. Cystathionine_gamma_lyase, no gene assigned.
- ATP + glucose => ADP + G6P in the cytoplasm. EX1, no gene assigned.
- 3 ATP + G6P + 2 NADP + 3 NH3 => 3 ADP + Histidine + 2 NADPH + 4 Pi in the cytoplasm. HisBiosynth, no gene assigned.
- ATP + F6P => ADP + FBP in the cytoplasm. PFK1c, no gene assigned.
- Citrate <=> Isocitrate in the unknownCompartment2. ACONTc, no gene assigned.
- Fumarate + H2O <=> Malate in the unknownCompartment2. FUMc, no gene assigned.
- Malate + NADP => CO2 + NADPH + Pyruvate in the unknownCompartment2. MEyc, no gene assigned.
- Malate + NAD => CO2 + NADH + Pyruvate in the unknownCompartment2. MEc, no gene assigned.
- Malate + NAD <=> NADH + Oxaloacetate in the periplasm. MDHper, no gene assigned.
- FAD + Glycerol3P => DHAP + FADH2 in the mitochondrion. GPDHm, no gene assigned.
- H2O + PPi <=> 2 Phosphate in the unknownCompartment2. EB1c, no gene assigned.
- AMP + ATP <=> 2 ADP in the unknownCompartment2. EB2c, no gene assigned.
- AMP + ATP <=> 2 ADP in the cytoplasm. EB2, no gene assigned.
- AMP + ATP <=> 2 ADP in the mitochondrion. EB2m, no gene assigned.
- ATP + R5P <=> ADP + RBP in the unknownCompartment2. CR2c, no gene assigned.
- glucose <=> fructose in the unknownCompartment2. CP1, no gene assigned.
- H2O + UDP <=> Phosphate + UMP in the unknownCompartment2. CP5, no gene assigned.
- CH2THF + Glycine <=> Serine + THF in the mitochondrion. SHMTm2, no gene assigned.
- AcetylCoA + Serine => CoenzymeA + OAS in the mitochondrion. serat_mit, no gene assigned.
- H2S + OAS => Acetate + Cysteine in the mitochondrion. OASTL_mit, no gene assigned.
- 1_pyrroline_5_Carboxylate + NADPH => NADP + Proline in the cytoplasm. ProlineOxidasec, no gene assigned.
- ATP + Glutamate + NADPH => ADP + Glutamate_y_Semialdehyde + NADP + Phosphate in the unknownCompartment2. GSA, no gene assigned.
- Glutamate_y_Semialdehyde => 1_pyrroline_5_Carboxylate + H2O in the unknownCompartment2. NonE, no gene assigned.
- 1_pyrroline_5_Carboxylate + NADPH => NADP + Proline in the unknownCompartment2. ProlineOxidase, no gene assigned.
- ATP + Glutamate + NH3 => ADP + Glutamine + Phosphate in the unknownCompartment2. GlutamineSynthetase, no gene assigned.
- Glutamine => Glutamine_exp in the unknownCompartment2. Glu_DayPhloemExp, no gene assigned.
- GSSG + NADPH => 2 GSH + NADP in the cytoplasm. Glutathione_reductase, no gene assigned.
- APS => AMP + Sulfide in the cytoplasm. APR, no gene assigned.
- H2S + OAS => Acetate + Cysteine in the cytoplasm. OASTL, no gene assigned.
- H2O + MethenylTHF <=> 10_FormylTHF in the unknownCompartment2. MTHFD1, no gene assigned.
- ATP + H2O => ADP + Phosphate in the unknownCompartment2. ATPase_cyt, no gene assigned.
- NADPH + O2 => H2O + NADP in the unknownCompartment2. NADPHoxidase_cyt, no gene assigned.
- Threonine => Threonine_exp in the nucleus. Thr_DayPhloeamExp_night, no gene assigned.
- 9.7 Alanine_exp + 1.6 Arginine_exp + 10.1 Asparagine_exp + 9.5 Aspartate_exp + 11.4 Glutamate_exp + 33.2 Glutamine_exp + 0.7 Glycine_exp + 0.4 Histidine_exp + 1.2 Isoleucine_exp + 1.2 Leucine_exp + 1.8 Lysine_exp + 0.7 Methionine_exp + 1.1 Phenylalanine_exp + 7.7 Serine_exp + 5.6 Threonine_exp + 0.9 Tryptophan_exp + 0.6 Tyrosine_exp + 2.4 Valine_exp => AA_exp in the nucleus. AminoAcidExport_Day_night, no gene assigned.
- Glutamate => Glutamate_exp in the nucleus. Gln_Day_Phloem_Exp_night, no gene assigned.
- Isoleucine => Isoleucine_exp in the nucleus. Iso_DayPhloemExp_night, no gene assigned.
- Valine => Valine_exp in the nucleus. Val_DayPhloemExp_night, no gene assigned.
- Alanine => Alanine_exp in the nucleus. Ala_DayPhloemExp_night, no gene assigned.
- Leucine => Leucine_exp in the nucleus. Leu_DayPhloemExp_night, no gene assigned.
- Glycine => Glycine_exp in the nucleus. Gly_Day_PhloemExp_night, no gene assigned.
- Arginine => Arginine_exp in the nucleus. Arg_DayPhloemExp_night, no gene assigned.
- Tyrosine => Tyrosine_exp in the nucleus. Tyr_DayPhloemExp_night, no gene assigned.
- Phenylalanine => Phenylalanine_exp in the nucleus. Phe_DayPhloemExp_night, no gene assigned.
- Tryptophan => Tryptophan_exp in the nucleus. Try_DayPhloemExp_night, no gene assigned.
- Lysine => Lysine_exp in the nucleus. Lys_DayPhloemExp_night, no gene assigned.
- Histidine => Histidine_exp in the nucleus. His_DayPhloemExp_night, no gene assigned.
- Methionine => Methionine_exp in the nucleus. Met_DayPhloemExp_night, no gene assigned.
- Glutamate + Oxaloacetate <=> Aspartate + Oxoglutarate in the mitochondrion. AAT_mit_night, no gene assigned.
- HNO3 + NADPH => NADP + NO2 in the nucleus. NARyc_n, no gene assigned.
- 3 NADPH + NO2 => 3 NADP + NH3 in the cytoplasm. NiRy_n, no gene assigned.
- HNO3 + NADH => NAD + NO2 in the unknownCompartment2. NARc_n, no gene assigned.
- 3 NADH + NO2 => 3 NAD + NH3 in the cytoplasm. NiR_n, no gene assigned.
- 1_3BPGA + NADPH => G3P + NADP + Pi in the cytoplasm. GAPDHy_n, no gene assigned.
- 1_3BPGA + NADH <=> G3P + NAD + Pi in the cytoplasm. GAPDH_n, no gene assigned.
- G3P + S7P => R5P + Xu5P in the cytoplasm. TKT_n, no gene assigned.
- ATP + R5P <=> ADP + RBP in the cytoplasm. CR2_n, no gene assigned.
- R5P + Xu5P <=> G3P + S7P in the nucleus. TKTc_n, no gene assigned.
- G3P + S7P <=> E4P + F6P in the nucleus. TALAc_n, no gene assigned.
- E4P + Xu5P => F6P + G3P in the nucleus. TKT2c_n, no gene assigned.
- F6P <=> G6P in the nucleus. PGIc_n, no gene assigned.
- G6P + H2O + 2 NADP => CO2 + 2 NADPH + Ru5P in the nucleus. OPPPc_n, no gene assigned.
- R5P <=> Ru5P in the nucleus. RPIc_n, no gene assigned.
- G6P <=> G1P in the nucleus. CP4_night, no gene assigned.
- G1P + UMP <=> H2O + UDP_glucose in the nucleus. CP3_night, no gene assigned.
- UDP_glucose + fructose <=> UDP + sucrose in the nucleus. CP2_night, no gene assigned.
- sucrose => sucrose_exp in the nucleus. Suc_DayPhloem_Exp_night, no gene assigned.
- 0.037 fructose + 0.032 glucose + 0.0487 sucrose => sugars in the nucleus. CP6_night, no gene assigned.
- 0.01678 Brassicasterol + 0.3518 Prot + 0.3089 fibers + 0.2756 sugars + 0.0469 triglycerids => Biomass in the nucleus. Biomass_night, no gene assigned.
- 0.167 ATP + 0.167 G6P => 0.167 ADP + 0.167 PPi + fibers in the nucleus. CP7_night, no gene assigned.
- ATP + F6P => ADP + FBP in the nucleus. PFKc1_n, no gene assigned.
- DHAP + G3P <=> FBP in the nucleus. FBAc_n, no gene assigned.
- G3P <=> DHAP in the nucleus. TPIc_n, no gene assigned.
- DHAP + E4P <=> SBP in the nucleus. Aldolasec_n, no gene assigned.
- H2O + SBP => Phosphate + S7P in the nucleus. PFKc_n, no gene assigned.
- DHAP + NADH => Glycerol3P + NAD in the nucleus. GPDHc_n, no gene assigned.
- ADP + Glycerol3P <=> ATP + Glycerol in the nucleus. Glycerokinase_n, no gene assigned.
- 0.167 Glycerol + 0.39 PolyunsaturatedFats + 0.0895 Saturated_Fats + 0.0226 Unsaturated_Fats => 0.5013 H2O + triglycerids in the nucleus. Lipids_night, no gene assigned.
- DHAP + NADPH => Glycerol3P + NADP in the nucleus. GPDHyc_n, no gene assigned.
- 1_3BPGA + NADH <=> G3P + NAD + Phosphate in the nucleus. GAPDc_n, no gene assigned.
- G3P + NADP => 3PGA + NADPH in the nucleus. NonP-GAPDHyc_n, no gene assigned.
- 3PGA + ATP <=> 1_3BPGA + ADP in the nucleus. PGK1_n, no gene assigned.
- 3PGA <=> 2PGA in the nucleus. PGMc_n, no gene assigned.
- 2PGA <=> H2O + PEP in the nucleus. ENOc_n, no gene assigned.
- ADP + PEP => ATP + Pyruvate in the nucleus. PYKc_n, no gene assigned.
- CO2 + H2O + PEP => Oxaloacetate + Phosphate in the nucleus. PEPCx_n, no gene assigned.
- Malate + NAD <=> NADH + Oxaloacetate in the nucleus. MDHc_n, no gene assigned.
- Glutamate + Oxaloacetate <=> Aspartate + Oxoglutarate in the nucleus. GOT_n, no gene assigned.
- Aspartate => Aspartate_exp in the nucleus. Asp_DayPhloemExp_night, no gene assigned.
- Aspartate + NH3 <=> Asparagine + H2O in the nucleus. AsnA_n, no gene assigned.
- Asparagine => Asparagine_exp in the nucleus. Asn_DayPhloeamExp_night, no gene assigned.
- 0.0126 Alanine + 0.00802 Arginine + 0.00734 Asparagine + 0.0214 Aspartate + 0.0014 Cystine + 0.0251 Glutamate + 0.0259 Glutamine + 0.0157 Glycine + 0.00287 Histidine + 0.0128 Isoleucine + 0.0119 Leucine + 0.0114 Lysine + 0.0026 Methionine + 0.00618 Phenylalanine + 0.00826 Proline + 0.00744 Serine + 0.00989 Threonine + 0.00102 Tryptophan + 0.00324 Tyrosine + 0.0119 Valine => H2O + Prot in the nucleus. Prot_Total_night, no gene assigned.
- Isocitrate + NADP <=> CO2 + NADPH + Oxoglutarate in the nucleus. ICDHc_n, no gene assigned.
- 3PGA + Alanine + H2O + NAD => NADH + Phosphate + Pyruvate + Serine in the nucleus. Ser_bio_cyt_night, no gene assigned.
- Serine => Serine_exp in the nucleus. Ser_DayPhloemExp_night, no gene assigned.
- CH2THF + Glycine <=> Serine + THF in the nucleus. SHMT_cyt_night, no gene assigned.
- AcetylCoA + Serine => CoenzymeA + OAS in the nucleus. serate_cyt_night, no gene assigned.
- ATP + Citrate + CoenzymeA => ADP + AcetylCoA + Oxaloacetate + Phosphate in the nucleus. CLc_n, no gene assigned.
- ATP + AcetylCoA + CO2 => ADP + MalonylCoA + Phosphate in the nucleus. AcetylCoACarboxylase_n, no gene assigned.
- AcetylCoA + 7 MalonylCoA + 14 NADPH => 7 CO2 + 8 CoenzymeA + 6 H2O + 14 NADP + Palmitate in the nucleus. PalmitateBiosynth_n, no gene assigned.
- NADP + Palmitate => NADPH + Palmitoleate in the nucleus. SCD1_n, no gene assigned.
- 0.0385 Oleate + 0.0192 Palmitoleate => 0.0192 H2O + Unsaturated_Fats in the nucleus. UnsaturatedFatsBiosynth_n, no gene assigned.
- MalonylCoA + 2 NADPH + Palmitate => CO2 + CoenzymeA + H2O + 2 NADP + Stearate in the nucleus. Elongase_n, no gene assigned.
- NADP + Stearate => NADPH + Oleate in the nucleus. StearoylCoadesaturase_n, no gene assigned.
- NADP + Oleate => Linoleate + NADPH in the nucleus. FAD2_n, no gene assigned.
- Linoleate + NADP => NADPH + g_Linolenate in the nucleus. FAD3_n, no gene assigned.
- 0.0138 Linoleate + 0.0416 g_Linolenate => 0.0138 H2O + PolyunsaturatedFats in the nucleus. PoliunsaturatedFatsBiosynth_n, no gene assigned.
- 0.0143 Palmitate + 0.0428 Stearate => 0.0143 H2O + Saturated_Fats in the nucleus. SaturatedFatsBiosynth_n, no gene assigned.
- H2S + OAS => Acetate + Cysteine in the nucleus. OASTL_cyt_night, no gene assigned.
- 10_FormylTHF + ADP + Phosphate <=> ATP + Formate + THF in the nucleus. FTL_n, no gene assigned.
- 0.6429 G3P + 0.4643 NAD + 0.357 O2 + 0.0357 S_Ade_Methionine => Brassicasterol + 0.9643 CO2 + 0.0357 H2O + 0.4643 NADH + 0.6429 Phosphate + 0.0357 S_Ad_Homocysteine in the nucleus. Brassicasterol_Biosynth_n, no gene assigned.
- Methionine + S_Ad_Homocysteine <=> Homocysteine + S_Ade_Methionine in the nucleus. MethCycle_n, no gene assigned.
- DHAP + E4P <=> SBP in the cytoplasm. Aldolase_n, no gene assigned.
- ATP + Ru5P => ADP + RuBP in the cytoplasm. PRK_n, no gene assigned.
- H2O2 => H2O + 0.5 O2 in the nucleus. Catalasec_n, no gene assigned.
- Glyoxylate + Serine => Glycine + hydroxypyruvate in the periplasm. SGTper_n, no gene assigned.
- NADH + hydroxypyruvate => Glycerate + NAD in the periplasm. HPRper_n, no gene assigned.
- Glutamate + Glyoxylate => Glycine + Oxoglutarate in the periplasm. GTper_n, no gene assigned.
- ATP + Glycerate => 3PGA + ADP in the cytoplasm. GK_n, no gene assigned.
- ATP + glucose => ADP + G6P in the nucleus. HEX1c_n, no gene assigned.
- ATP + glucose => ADP + G6P in the cytoplasm. EX1_n, no gene assigned.
- 3 ATP + G6P + 2 NADP + 3 NH3 => 3 ADP + Histidine + 2 NADPH + 4 Pi in the cytoplasm. HisBiosynth_n, no gene assigned.
- ATP + F6P => ADP + FBP in the cytoplasm. PFK1c_n, no gene assigned.
- Citrate <=> Isocitrate in the nucleus. ICDHyc_n, no gene assigned.
- Fumarate + H2O <=> Malate in the nucleus. FUMc_n, no gene assigned.
- Malate + NADP => CO2 + NADPH + Pyruvate in the nucleus. MEyc_n, no gene assigned.
- Malate + NAD => CO2 + NADH + Pyruvate in the nucleus. MEc_n, no gene assigned.
- Malate + NAD <=> NADH + Oxaloacetate in the periplasm. MDHper_n, no gene assigned.
- FAD + Glycerol3P => DHAP + FADH2 in the mitochondrion. GPDHm_n, no gene assigned.
- H2O + PPi <=> 2 Phosphate in the nucleus. EB1c_n, no gene assigned.
- AMP + ATP <=> 2 ADP in the nucleus. EB2c_n, no gene assigned.
- AMP + ATP <=> 2 ADP in the cytoplasm. EB2_n, no gene assigned.
- AMP + ATP <=> 2 ADP in the mitochondrion. EB2m_n, no gene assigned.
- ATP + R5P <=> ADP + RBP in the nucleus. CR2c_n, no gene assigned.
- glucose <=> fructose in the nucleus. CP1_night, no gene assigned.
- H2O + UDP <=> Phosphate + UMP in the nucleus. CP5_night, no gene assigned.
- CH2THF + Glycine <=> Serine + THF in the mitochondrion. SHMTm2_n, no gene assigned.
- AcetylCoA + Serine => CoenzymeA + OAS in the mitochondrion. serat_mit_night, no gene assigned.
- H2S + OAS => Acetate + Cysteine in the mitochondrion. OASTL_mit_night, no gene assigned.
- 1_pyrroline_5_Carboxylate + NADPH => NADP + Proline in the cytoplasm. ProlineOxidasec_n, no gene assigned.
- ATP + Glutamate + NADPH => ADP + Glutamate_y_Semialdehyde + NADP + Phosphate in the nucleus. GSA_n, no gene assigned.
- Glutamate_y_Semialdehyde => 1_pyrroline_5_Carboxylate + H2O in the nucleus. NonE_n, no gene assigned.
- 1_pyrroline_5_Carboxylate + NADPH => NADP + Proline in the nucleus. ProlineOxidase_n, no gene assigned.
- ATP + E4P + NADPH + 2 PEP => ADP + Chorismate + NADP + 4 Pi in the cytoplasm. Shikimate_n, no gene assigned.
- 5p_Ribosyl_1_pp [cytoplasm] + Chorismate [cytoplasm] + Glutamine [cytoplasm] + Serine [cytoplasm] => G3P [cytoplasm] + Glutamate [cytoplasm] + 2 H2O [nucleus] + Oxaloacetate [cytoplasm] + PPi [cytoplasm] + Tryptophan [cytoplasm]. TryptophanSynthase_n, no gene assigned.
- Glutamate + Oxaloacetate <=> Aspartate + Oxoglutarate in the cytoplasm. AAT_cyt_night, no gene assigned.
- ATP + Aspartate + NADH <=> ADP + Aspartate_semialdehyde + NAD + Pi in the cytoplasm. Asd_n, no gene assigned.
- Aspartate_semialdehyde + NADH <=> Homoserine + NAD in the cytoplasm. HomoserineDehydrogenase_n, no gene assigned.
- AcetylCoA + Homoserine <=> AcetylHomoserine + CoenzymeA in the cytoplasm. HomoserineAcetlyTransf_n, no gene assigned.
- AcetylHomoserine + H2S <=> Acetate + Homocysteine in the cytoplasm. OAcetlyHomoserineSulfhydrylase_n, no gene assigned.
- Homocysteine + Serine => 2Oxobutanoate + Cysteine + NH3 in the cytoplasm. CysBiosynth_n, no gene assigned.
- 2Oxobutanoate [cytoplasm] + Glutamate [cytoplasm] + NADPH [cytoplasm] + Pyruvate [cytoplasm] <=> CO2 [nucleus] + H2O [nucleus] + Isoleucine [cytoplasm] + NADP [cytoplasm] + Oxoglutarate [cytoplasm]. IleBiosynth_n, no gene assigned.
- Glutamine + Oxoglutarate <=> 2 Glutamate in the cytoplasm. GltS_n, no gene assigned.
- ATP + Glutamate + NH3 <=> ADP + Glutamine + Pi in the cytoplasm. GS_n, no gene assigned.
- Glutamine + NADH + Oxoglutarate => 2 Glutamate + NAD in the cytoplasm. GOGAT_n, no gene assigned.
- 1_2Oxoisovalerate + Glutamate => Oxoglutarate + Valine in the cytoplasm. TransaminaseB_n, no gene assigned.
- Glutamate + Glutamate_y_Semialdehyde <=> Ornithine + Oxoglutarate in the cytoplasm. OAT_n, no gene assigned.
- 4_HydroxyPhenylpyruvate + Glutamate <=> Oxoglutarate + Tyrosine in the cytoplasm. PLP_n, no gene assigned.
- Glutamate + Pyruvate => Alanine + Oxoglutarate in the cytoplasm. GPT_night, no gene assigned.
- 1_2Oxoisovalerate [cytoplasm] + AcetylCoA [cytoplasm] + Glutamate [cytoplasm] + H2O [nucleus] + NAD [cytoplasm] => CO2 [nucleus] + CoenzymeA [cytoplasm] + Leucine [cytoplasm] + NADH [cytoplasm] + Oxoglutarate [cytoplasm]. LeuBiosynth_n, no gene assigned.
- ATP + Glutamate + NADPH => ADP + Glutamate_y_Semialdehyde + NADP + Pi in the cytoplasm. GSAc_n, no gene assigned.
- Glutamate + Phenylpyruvate => Oxoglutarate + Phenylalanine in the cytoplasm. ChorismateMutasePrephenate_n, no gene assigned.
- 2 ATP + Cysteine + Glutamate + Glycine => 2 ADP + GSH + 2 Pi in the cytoplasm. gECS_GSHS_night, no gene assigned.
- 2 Cysteine + NAD <=> Cystine + NADH in the cytoplasm. CysOxydation_n, no gene assigned.
- Cysteine + Phosphohomoserine => Cystathionine in the cytoplasm. Cystathionine_gamma_lyase_night, no gene assigned.
- ATP + Glutamate + NH3 => ADP + Glutamine + Phosphate in the nucleus. GlutamineSynthetase_n, no gene assigned.
- Glutamine => Glutamine_exp in the nucleus. Glu_DayPhloemExp_night, no gene assigned.
- GSSG + NADPH => 2 GSH + NADP in the cytoplasm. Glutathione_reductase_night, no gene assigned.
- ATP + Sulfate => APS + PPi in the cytoplasm. ATPS_night, no gene assigned.
- APS => AMP + Sulfide in the cytoplasm. APR_night, no gene assigned.
- AcetylCoA + Serine => CoenzymeA + OAS in the cytoplasm. SERAT_night, no gene assigned.
- H2S + OAS => Acetate + Cysteine in the cytoplasm. OASTL_night, no gene assigned.
- H2O + MethenylTHF <=> 10_FormylTHF in the nucleus. MTHFD1_n, no gene assigned.
- ATP + H2O => ADP + Phosphate in the nucleus. ATPase_cyt_night, no gene assigned.
- NADPH + O2 => H2O + NADP in the nucleus. NADPHoxidase_cyt_night, no gene assigned.